De Novo Triacylglycerol Biosynthesis TG(18:3(6Z,9Z,12Z)/22:2(13Z,16Z)/22:2(13Z,16Z)) (SMP0067043, PW068053)

Organism: Mus musculus
Category: Metabolic

Summary
A triglyceride (TG, triacylglycerol, TAG, or triacylglyceride) is an ester derived from glycerol and three fatty acids. Triglycerides are the main constituents of body fat in humans and other animals, as well as vegetable fat. They are also present in the blood to enable the bidirectional transference of adipose fat and blood glucose from the liver, and are a major component of human skin oils (Wikipedia). De novo biosynthesis of triglycerides is also known as the phosphatidic acid pathway, and it is mainly associated with the liver and adipose tissue. All membrane-localized enzymes are coloured dark green in the image. First, dihydroxyacetone phosphate (or glycerone phosphate) from glycolysis is used by the cytosolic enzyme glycerol-3-phosphate dehydrogenase [NAD(+)] to synthesize sn-glycerol 3-phosphate. Second, the mitochondrial outer membrane enzyme glycerol-3-phosphate acyltransferase esterifies an acyl-group to the sn-1 position of sn-glycerol 3-phosphate to form 1-acyl-sn-glycerol 3-phosphate (lysophosphatidic acid or LPA). The next three steps are localized to the endoplasmic reticulum membrane. The enzyme 1-acyl-sn-glycerol-3-phosphate acyltransferase converts LPA into phosphatidic acid (1,2-diacyl-sn-glycerol 3-phosphate) by esterifying an acyl-group to the sn-2 position of the glycerol backbone. Next, magnesium-dependent phosphatidate phosphatase catalyzes the conversion of phosphatidic acid into diacylglycerol. Last, the enzyme diacylglycerol O-acyltransferase synthesizes triacylglycerol from diacylglycerol and a fatty acyl-CoA.

Reactions and transport
1. NADH + Dihydroxyacetone phosphate + Hydrogen Ion => NAD + Glycerol 3-phosphate; enzyme: Glycerol-3-phosphate dehydrogenase [NAD(+)], cytoplasmic (Gpd1)
2. gamma-Linolenoyl-CoA + Glycerol 3-phosphate => Coenzyme A + LPA(18:3(6Z,9Z,12Z)/0:0); enzyme: Glycerol-3-phosphate acyltransferase 1, mitochondrial (Gpam)
3. Transport: LPA(18:3(6Z,9Z,12Z)/0:0) [Mitochondrial Outer Membrane] => LPA(18:3(6Z,9Z,12Z)/0:0) [Endoplasmic Reticulum Membrane]
4. LPA(18:3(6Z,9Z,12Z)/0:0) + Docosadienoyl-CoA => Coenzyme A + PA(18:3(6Z,9Z,12Z)/22:2(13Z,16Z)); enzyme: 1-acyl-sn-glycerol-3-phosphate acyltransferase beta (Agpat2)
5. Water + PA(18:3(6Z,9Z,12Z)/22:2(13Z,16Z)) => DG(18:3(6Z,9Z,12Z)/22:2(13Z,16Z)/0:0) + Phosphate; enzyme: Phosphatidate phosphatase LPIN1 (Lpin1)
6. DG(18:3(6Z,9Z,12Z)/22:2(13Z,16Z)/0:0) + Docosadienoyl-CoA => Coenzyme A + TG(18:3(6Z,9Z,12Z)/22:2(13Z,16Z)/22:2(13Z,16Z)); enzyme: Diacylglycerol O-acyltransferase 1 (Dgat1)

Linked pathways
Glycolysis via Dihydroxyacetone phosphate

Proteins
Diacylglycerol O-acyltransferase 1 (Dgat1, Q9Z2A7); Glycerol-3-phosphate acyltransferase 1, mitochondrial (Gpam, Q61586); Phosphatidate phosphatase LPIN1 (Lpin1, Q91ZP3); 1-acyl-sn-glycerol-3-phosphate acyltransferase beta (Agpat2, Q8K3K7); Glycerol-3-phosphate dehydrogenase [NAD(+)], cytoplasmic (Gpd1, P13707)

Metabolites
Coenzyme A; DG(18:3(6Z,9Z,12Z)/22:2(13Z,16Z)/0:0); Dihydroxyacetone phosphate; Docosadienoyl-CoA; Glycerol 3-phosphate; Hydrogen Ion; LPA(18:3(6Z,9Z,12Z)/0:0); NAD; NADH; PA(18:3(6Z,9Z,12Z)/22:2(13Z,16Z)); Phosphate; TG(18:3(6Z,9Z,12Z)/22:2(13Z,16Z)/22:2(13Z,16Z)); Water; gamma-Linolenoyl-CoA